Butanoate metabolism - Acidithiobacillus sp. M4-SHS-6
KEGG pathway acms00650
Organism: Acidithiobacillus sp. M4-SHS-6 (Prokaryotes > Bacteria > other Pseudomonadota > Acidithiobacillus)
Projected from a reference pathway through KEGG orthologs, so not all of it need apply to this organism.
Only part of this genome's gene assignments is listed here.
Class: Metabolism > Carbohydrate metabolism

[Reactions]
  Pyruvate => (S)-2-Acetolactate. (S)-2-Acetolactate + CO2 <=> 2 Pyruvate (R00226, EC 2.2.1.6). Catalysed by acetolactate synthase I/III small subunit: ilvN (ACJU26_04685).
